Nitrogen metabolism in Rickettsia rickettsii str. 'Sheila Smith'
Subsystem of 392021.5 (emmamglass/PATHGENN), a genome-scale metabolic model of Rickettsia rickettsii str. 'Sheila Smith'. It holds 7 reactions and 5 genes.
The model file names no subsystems; reactions are grouped by the subsystem or pathway that their identifiers have in BiGG, VMH, KEGG or MetaCyc, so a group may be only a fragment of its pathway.
Identifiers like gan:UMN179_01704 are KEGG genes, often of other species, which seem to stand in for this genome's matching genes.

reaction | equation | compartment | EC | gene rule | PMID
rxn01016_c: ATP:carbamate phosphotransferase | Carbamate + ATP <-> ADP + Carbamoylphosphate | cytosol | 2.7.2.2 | haxi:HAALTHF_04080n | -
rxn06874_c: reduced ferredoxin:dinitrogen oxidoreductase (ATP-hydrolysing) | N2 + 16 H2O + 16 ATP + 8 Reducedferredoxin <-> 16 ADP + 16 Phosphate + 2 NH3 + 6 H+ + 8 Oxidizedferredoxin + H2 | cytosol | 1.18.6.1 | - | -
rxn03978_c: ammonia:ferricytochrome-c oxidoreductase | 6 Cytochrome c3+ + 2 H2O + NH3 <-> Nitrite + 6 Cytochrome c2+ + 7 H+ | cytosol | 1.7.2.2 | gan:UMN179_01704 | -
rxn14028_c: ammonium-hydroxide:NADP+ oxidoreductase | 3 NADH + 4 H+ + Nitrite -> NH4OH + H2O + 3 NAD | cytosol | 1.7.1.4 | aprs:BI364_15200 | -
rxn35316_c: Nitrite Reductase (No-Forming) | H+ + Nitrite + Cytochrome c2+ <-> NO + H2O + Cytochrome c3+ | cytosol | 1.7.2.1 | oca:OCAR_7249 | -
rxn05890_c: Nitric-Oxide:Oxidized Azurin Oxidoreductase | Oxidized azurin + H2O + NO <-> Reduced azurin + H+ + Nitrite | cytosol | 1.7.2.1 | oca:OCAR_7249 | -
rxn05801_c: Nitrous-Oxide:Ferricytochrome-C Oxidoreductase | 2 NO + AH2 <-> Nitrous oxide + H2O + A | cytosol | 1.7.2.5 | slg:SLGD_01503 | -